Published model iMM904: Proline Metabolism
Organism: Saccharomyces cerevisiae S288C
2 reactions and 1 gene.
The model file names no subsystems; reactions are grouped by the subsystem or pathway that their identifiers have in BiGG, VMH, KEGG or MetaCyc, so a group may be only a fragment of its pathway.

- L Glutamate 5 semialdehyde ⇌ 1 Pyrroline 5 carboxylate + H2O + H in the mitochondria. L glutamate 5 semialdehyde dehydratase reversible mitochondrial, no gene assigned.
- L Glutamate 5 semialdehyde + H2O + NADP+ → L Glutamate + 2 H + Nicotinamide adenine dinucleotide phosphate reduced in the mitochondria. D1 pyrroline 5 carboxylate dehydrogenase mitochondrial (EC 1.5.1.12), encoded by PUT2.